One subsystem of EMBL GEMs Chlorobium phaeobacteroides DSM 266, a genome-scale metabolic model of Chlorobium phaeobacteroides DSM 266: 44 reactions and 35 genes.
The model file names no subsystems; reactions are grouped by the subsystem or pathway that their identifiers have in BiGG, VMH, KEGG or MetaCyc, so a group may be only a fragment of its pathway.

1. 2 Phosphoglycolate transport inout via proton symport
   H+ [extracellular space] + 2-Phosphoglycolate [extracellular space] ⇌ 2-Phosphoglycolate [cytosol] + H+ [cytosol]

2. 4-hydroxy-L-threonine transport
   4-Hydroxy-L-threonine [extracellular space] ⇌ 4-Hydroxy-L-threonine [periplasm]

3. 5 Methylthio D ribose transport inout via proton symport
   5-Methylthio-D-ribose [extracellular space] + H+ [extracellular space] ⇌ 5-Methylthio-D-ribose [cytosol] + H+ [cytosol]

4. L asparagine reversible transport via proton symport
   L-Asparagine [extracellular space] + H+ [extracellular space] ⇌ L-Asparagine [cytosol] + H+ [cytosol]

5. Calcium efflux  via ABC system, EC 3.6.3, 3.6.3.8
   ATP [cytosol] + Calcium [cytosol] + H2O [cytosol] → ADP [cytosol] + H+ [cytosol] + Phosphate [cytosol] + Calcium [extracellular space]
   Genes: WP_011744080.1

6. Cadminum transport out via antiport
   Cadmium [cytosol] + H+ [extracellular space] + Potassium [extracellular space] → H+ [cytosol] + Potassium [cytosol] + Cadmium [extracellular space]
   Genes: WP_011744578.1

7. Citrate transport in via Ni complex
   Citrate [extracellular space] + H+ [extracellular space] + Nickel [extracellular space] → Citrate [cytosol] + H+ [cytosol] + Nickel [cytosol]

8. Cobalt (Co+2) transport via diffusion (extracellular to cytoplasm)
   Co2+ [cytosol] ⇌ Co2+ [extracellular space]
   Genes: WP_011745735.1

9. Copper export via ATPase, EC 3.6.3.4
   ATP [cytosol] + Cu2+ [cytosol] + H2O [cytosol] → ADP [cytosol] + H+ [cytosol] + Phosphate [cytosol] + Cu2+ [extracellular space]
   Genes: WP_011746297.1

10. Cys Gly transport in via symport
   Cys-Gly [extracellular space] + H+ [extracellular space] → Cys-Gly [cytosol] + H+ [cytosol]

11. Dodecanoate transport via proton symport
   Dodecanoate (n-C12:0) [periplasm] + H+ [periplasm] → Dodecanoate (n-C12:0) [cytosol] + H+ [cytosol]
   Genes: WP_041467664.1

12. Iron (II) transport via ABC system
   ATP [cytosol] + H2O [cytosol] + Fe2+ [extracellular space] → ADP [cytosol] + Fe2+ [cytosol] + H+ [cytosol] + Phosphate [cytosol]
   Genes: WP_011744018.1 or WP_011744219.1 or (WP_011744017.1 and WP_011744018.1)

13. Iron (III) transport via ABC system, EC 3.6.3.30
   ATP [cytosol] + H2O [cytosol] + Fe3+ [extracellular space] → ADP [cytosol] + Fe3+ [cytosol] + H+ [cytosol] + Phosphate [cytosol]
   Genes: (WP_011744336.1 and WP_011744337.1 and WP_011744339.1) or (WP_011744336.1 and WP_011744339.1 and WP_011744821.1) or (WP_011744337.1 and WP_011744339.1 and WP_011744987.1) or (WP_011744339.1 and WP_011744821.1 and WP_011744987.1)

14. Fructose transport via ATP transporter
   ATP [cytosol] + H2O [cytosol] + D-Fructose [extracellular space] → ADP [cytosol] + D-Fructose [cytosol] + H+ [cytosol] + Phosphate [cytosol]

15. D-fructose transport via PEP:Pyr PTS
   Phosphoenolpyruvate [cytosol] + D-Fructose [extracellular space] → D-Fructose 1-phosphate [cytosol] + Pyruvate [cytosol]
   Genes: WP_011744255.1 or (WP_011744234.1 and WP_011744255.1 and WP_041467774.1)

16. Galactitol transport via PEP:Pyr PTS
   Phosphoenolpyruvate [cytosol] + Galactitol [extracellular space] → Galactitol 1-phosphate [cytosol] + Pyruvate [cytosol]

17. L-glutamate transport via ABC system, EC 3.6.3.21
   ATP [cytosol] + H2O [cytosol] + L-Glutamate [extracellular space] → ADP [cytosol] + L-Glutamate [cytosol] + H+ [cytosol] + Phosphate [cytosol]
   Genes: WP_011745040.1 and WP_011745041.1

18. Hexadecanoate transport via proton symport
   H+ [periplasm] + Hexadecanoate (n-C16:0) [periplasm] → H+ [cytosol] + Hexadecanoate (n-C16:0) [cytosol]

19. Ydroxyphenylacetate transport in via proton symporter
   H+ [extracellular space] + 4-Hydroxyphenylacetate [extracellular space] ⇌ H+ [cytosol] + 4-Hydroxyphenylacetate [cytosol]

20. Indoleacetaldehyde transport  extracellular
   Indole 3 acetaldehyde [cytosol] ⇌ Indole 3 acetaldehyde [extracellular space]

21. Inositol transport in via proton symport
   H+ [extracellular space] + Myo-Inositol [extracellular space] ⇌ H+ [cytosol] + Myo-Inositol [cytosol]

22. L lysine transport out via proton antiport reversible
   L-Lysine [cytosol] + H+ [extracellular space] → H+ [cytosol] + L-Lysine [extracellular space]
   Genes: WP_011745265.1

23. Magnesium transport in/out via permease (no H+)
   Magnesium [extracellular space] → Magnesium [cytosol]
   Genes: WP_011745735.1 or WP_011745913.1

24. Manganese transport via ABC system, EC 3.6.3.35
   ATP [cytosol] + H2O [cytosol] + Mn2+ [extracellular space] → ADP [cytosol] + H+ [cytosol] + Mn2+ [cytosol] + Phosphate [cytosol]
   Genes: WP_011746244.1 and WP_011746245.1 and WP_011746246.1

25. Molybdate transport via ABC system, EC 3.6.3.29
   ATP [cytosol] + H2O [cytosol] + Molybdate [extracellular space] → ADP [cytosol] + H+ [cytosol] + Molybdate [cytosol] + Phosphate [cytosol]
   Genes: (WP_011744329.1 and WP_011744332.1 and WP_011744333.1 and WP_011744618.1) or (WP_011744332.1 and WP_011744333.1 and WP_011744507.1 and WP_011744618.1)

26. O-antigen unit (O5) translocase
   H+ [periplasm] + Undecaprenyl diphosphate galactose-rhamnose-mannose-abequose-acetyl [cytosol] → H+ [cytosol] + Undecaprenyl diphosphate galactose-rhamnose-mannose-abequose-acetyl [periplasm]

27. O-antigen unit (O5) translocase
   Undecaprenyl diphosphate galactose-rhamnose-mannose-abequose-acetyl [periplasm] → Undecaprenyl diphosphate galactose-rhamnose-mannose-abequose-acetyl [extracellular space]

28. Octadecanoate transport via proton symport
   H+ [periplasm] + Octadecanoate (n-C18:0) [periplasm] → H+ [cytosol] + Octadecanoate (n-C18:0) [cytosol]

29. Octadecenoate transport via proton symport
   H+ [periplasm] + Octadecenoate (n-C18:1) [periplasm] → H+ [cytosol] + Octadecenoate (n-C18:1) [cytosol]

30. PACt2r
   H+ [extracellular space] + Phenylacetic acid [extracellular space] ⇌ H+ [cytosol] + Phenylacetic acid [cytosol]

31. Pdima translocase
   Phthiocerol dimycocerosate A (Mtb) [cytosol] → Phthiocerol dimycocerosate A (Mtb) [extracellular space]

32. L phenylalanine reversible transport via proton symport
   H+ [extracellular space] + L-Phenylalanine [extracellular space] ⇌ H+ [cytosol] + L-Phenylalanine [cytosol]

33. Phosphate transport via ABC system, EC 3.6.3.27
   ATP [cytosol] + H2O [cytosol] + Phosphate [extracellular space] → ADP [cytosol] + H+ [cytosol] + 2 Phosphate [cytosol]
   Genes: WP_041467199.1 or (WP_011744911.1 and WP_011744913.1 and WP_011744914.1 and WP_041467199.1)

34. Phosphate transport in/out via three Na+ symporter
   3 Sodium [extracellular space] + Phosphate [extracellular space] → 3 Sodium [cytosol] + Phosphate [cytosol]
   Genes: WP_011744980.1

35. SKMt2
   H+ [extracellular space] + Shikimate [extracellular space] ⇌ H+ [cytosol] + Shikimate [cytosol]
   Genes: WP_011744597.1

36. Sulfate transport in via proton symport
   H+ [extracellular space] + Sulfate [extracellular space] → H+ [cytosol] + Sulfate [cytosol]
   Genes: WP_011744788.1

37. Spermidine transport via ABC system, EC 3.6.3.31
   ATP [cytosol] + H2O [cytosol] + Spermidine [extracellular space] → ADP [cytosol] + H+ [cytosol] + Phosphate [cytosol] + Spermidine [cytosol]

38. Sulfur diffusion
   Sulfur [extracellular space] ⇌ Sulfur [cytosol]
   Genes: none (spontaneous)

39. Sulfate transport via ABC system, EC 3.6.3.25
   ATP [cytosol] + H2O [cytosol] + Sulfate [extracellular space] → ADP [cytosol] + H+ [cytosol] + Phosphate [cytosol] + Sulfate [cytosol]
   Genes: (WP_011744329.1 and WP_011744332.1 and WP_011744333.1 and WP_011744618.1) or (WP_011744332.1 and WP_011744333.1 and WP_011744507.1 and WP_011744618.1)

40. Trehalose  transport via ABC system
   ATP [cytosol] + H2O [cytosol] + Trehalose [extracellular space] → ADP [cytosol] + H+ [cytosol] + Phosphate [cytosol] + Trehalose [cytosol]

41. Thiosulfate transport via ABC system, EC 3.6.3.25
   ATP [cytosol] + H2O [cytosol] + Thiosulfate [extracellular space] → ADP [cytosol] + H+ [cytosol] + Phosphate [cytosol] + Thiosulfate [cytosol]
   Genes: (WP_011744329.1 and WP_011744332.1 and WP_011744333.1 and WP_011744618.1) or (WP_011744332.1 and WP_011744333.1 and WP_011744507.1 and WP_011744618.1)

42. Tetradecanoate transport via proton symport
   H+ [periplasm] + Tetradecanoate (n-C14:0) [periplasm] → H+ [cytosol] + Tetradecanoate (n-C14:0) [cytosol]
   Genes: WP_041467664.1

43. Zinc transport out via antiport
   Zinc [cytosol] + H+ [extracellular space] + Potassium [extracellular space] → H+ [cytosol] + Potassium [cytosol] + Zinc [extracellular space]
   Genes: WP_011744578.1

44. Zinc transport via ABC system, EC 3.6.3.5
   ATP [cytosol] + H2O [cytosol] + Zinc [extracellular space] → ADP [cytosol] + H+ [cytosol] + Phosphate [cytosol] + Zinc [cytosol]
   Genes: WP_011746244.1 and WP_011746245.1 and WP_011746246.1

Genes: WP_011744080.1, WP_011744578.1, WP_011745735.1, WP_011746297.1, WP_041467664.1, WP_011744018.1, WP_011744219.1, WP_011744017.1, WP_011744336.1, WP_011744337.1, WP_011744339.1, WP_011744821.1, WP_011744987.1, WP_011744255.1, WP_011744234.1, WP_041467774.1, WP_011745040.1, WP_011745041.1, WP_011745265.1, WP_011745913.1, WP_011746244.1, WP_011746245.1, WP_011746246.1, WP_011744329.1, WP_011744332.1, WP_011744333.1, WP_011744618.1, WP_011744507.1, WP_041467199.1, WP_011744911.1, WP_011744913.1, WP_011744914.1, WP_011744980.1, WP_011744597.1, WP_011744788.1

Subsystem: Transport